Blood group biosynthesis in Homo sapiens
Subsystem of Recon4_BRCA (SysBioChalmers/EnzymeConstrained_humanModels), a genome-scale metabolic model of Homo sapiens. It holds 46 reactions and 16 genes.

reaction | equation | compartment | EC | gene rule | PMID
HMR_8275 | LacCer pool + UDP-N-acetylglucosamine -> lc3Cer + UDP | Golgi apparatus | 2.4.1.206 | B3GNT5 | -
HMR_8276 | lc3Cer + UDP-galactose -> lc4Cer + UDP | Golgi apparatus | 2.4.1.- | B3GALT5 | -
HMR_8262 | GDP-L-fucose + lc4Cer -> GDP + type I H glycolipid | Golgi apparatus | 2.4.1.69 | FUT1 or FUT2 | -
HMR_8263 | type I H glycolipid + UDP-N-acetyl-D-galactosamine -> type I A glycolipid + UDP | Golgi apparatus | - | ABO | -
HMR_8264 | GDP-L-fucose + type I A glycolipid -> fucacgalfucgalacglcgalgluside heparan sulfate + GDP | Golgi apparatus | 2.4.1.65 | FUT5 or FUT6 or FUT3 | -
HMR_8267 | type I H glycolipid + UDP-galactose -> type I B glycolipid + UDP | Golgi apparatus | 2.4.1.40 | ABO | -
HMR_8268 | GDP-L-fucose + type I B glycolipid -> fucgalfucgalacglcgalgluside heparan sulfate + GDP | Golgi apparatus | 2.4.1.65 | FUT5 or FUT6 or FUT3 | -
3-Galactosyl-N-Acetylglucosaminide 4-Alpha-L-Fucosyltransferase | GDP-L-fucose + type I H glycolipid -> GDP + glycolipid | Golgi apparatus | 2.4.1.65 | FUT5 or FUT6 or FUT3 | -
HMR_8274 | GDP-L-fucose + lc4Cer -> GDP + glycolipid | Golgi apparatus | 2.4.1.65 | FUT5 or FUT6 or FUT3 | -
HMR_8318 | CMP-N-acetylneuraminate + lc4Cer -> acngalacglcgalgluside heparan sulfate + CMP | Golgi apparatus | 2.4.99.6 | ST3GAL4 or ST3GAL3 | -
HMR_8319 | acngalacglcgalgluside heparan sulfate + GDP-L-fucose -> GDP + IV3Neu5Ac,III4Fuc-Lc4Cer | Golgi apparatus | - | FUT3 | -
HMR_8277 | lc3Cer + UDP-galactose -> lactoneotetraosylceramide + UDP | Golgi apparatus | 2.4.1.- | B3GNT3 | -
HMR_8278 | lactoneotetraosylceramide + UDP-N-acetylglucosamine -> nLc5Cer + UDP | Golgi apparatus | 2.4.1.- | B3GNT2 | -
HMR_8279 | nLc5Cer [Golgi apparatus] + UDP-galactose [Golgi apparatus] -> nLc6Cer [cytosol] + UDP [Golgi apparatus] | several | 2.4.1.- | B3GNT3 | -
HMR_8280 | GDP-L-fucose + lactoneotetraosylceramide -> GDP + type II H glycolipid | Golgi apparatus | 2.4.1.69 | FUT1 or FUT2 | -
HMR_8281 | type II H glycolipid + UDP-galactose -> galfuc12gal14acglcgalgluside heparan sulfate + UDP | Golgi apparatus | 2.4.1.40 | ABO | -
HMR_8284 | type II H glycolipid + UDP-N-acetyl-D-galactosamine -> acgalfuc12gal14acglcgalgluside heparan sulfate + UDP | Golgi apparatus | 2.4.1.40 | ABO | -
HMR_8285 | acgalfuc12gal14acglcgalgluside heparan sulfate + UDP-galactose -> galacgalfuc12gal14acglcgalgluside heparan sulfate + UDP | Golgi apparatus | 2.4.1.- | B3GNT3 | -
HMR_8286 | galacgalfuc12gal14acglcgalgluside heparan sulfate + GDP-L-fucose -> GDP + type III H glycolipid | Golgi apparatus | 2.4.1.69 | FUT1 or FUT2 | -
HMR_8288 | type III H glycolipid + UDP-N-acetyl-D-galactosamine -> type III A glycolipid + UDP | Golgi apparatus | 2.4.1.40 | ABO | -
HMR 8287 | GDP-L-fucose + type II H glycolipid -> GDP + glycolipid | Golgi apparatus | 2.4.1.- | FUT9 | -
HMR_8322 | GDP-L-fucose + lactoneotetraosylceramide -> GDP + lacto-N-fucopentaosyl-III-ceramide | Golgi apparatus | 2.4.1.- | FUT9 | -
HMR_8325 | CMP-N-acetylneuraminate + lactoneotetraosylceramide -> CMP + sialyl-3-paragloboside | Golgi apparatus | 2.4.99.10 | ST3GAL6 | -
HMR_8326 | GDP-L-fucose + sialyl-3-paragloboside -> GDP + IV3NeuAc,III3Fuc-nLc4Cer | Golgi apparatus | 2.4.1.- | FUT9 | -
HMR_8327 | CMP-N-acetylneuraminate + sialyl-3-paragloboside -> 3,8-LD1 + CMP | Golgi apparatus | 2.4.99.- | ST8SIA5 | -
HMR_8291 | GDP-L-fucose + nLc6Cer -> GDP + VI2Fuc-nLc6 | Golgi apparatus | 2.4.1.69 | FUT1 or FUT2 | -
HMR_8292 | UDP-N-acetyl-D-galactosamine + VI2Fuc-nLc6 -> acgalfucgalacglcgal14acglcgalgluside heparan sulfate + UDP | Golgi apparatus | 2.4.1.40 | ABO | -
HMR_8293 | acgalfucgalacglcgal14acglcgalgluside heparan sulfate + UDP-galactose -> galacgalfucgalacglcgal14acglcgalgluside heparan sulfate + UDP | Golgi apparatus | 2.4.1.- | B3GNT3 | -
HMR_8294 | galacgalfucgalacglcgal14acglcgalgluside heparan sulfate + GDP-L-fucose -> fucgalacgalfucgalacglcgal14acglcgalgluside heparan sulfate + GDP | Golgi apparatus | 2.4.1.69 | FUT1 or FUT2 | -
HMR_8295 | fucgalacgalfucgalacglcgal14acglcgalgluside heparan sulfate + UDP-N-acetyl-D-galactosamine -> type IIIAb + UDP | Golgi apparatus | 2.4.1.40 | ABO | -
HMR_8298 | UDP-galactose + VI2Fuc-nLc6 -> galfucgalacglcgal14acglcgalgluside heparan sulfate + UDP | Golgi apparatus | 2.4.1.40 | ABO | -
HMR_8330 | GDP-L-fucose + VI2Fuc-nLc6 -> fucfucgalacglcgal14acglcgalgluside heparan sulfate + GDP | Golgi apparatus | 2.4.1.- | FUT9 | -
HMR_8331 | fucfucgalacglcgal14acglcgalgluside heparan sulfate + GDP-L-fucose -> fucfucfucgalacglcgal14acglcgalgluside heparan sulfate + GDP | Golgi apparatus | 2.4.1.- | FUT9 | -
HMR_8301 | 2 GDP-L-fucose + nLc6Cer -> fucfucgalacglcgalacglcgal14acglcgalgluside heparan sulfate + 2 GDP | Golgi apparatus | 2.4.1.69 | FUT1 or FUT2 | -
HMR_8302 | fucfucgalacglcgalacglcgal14acglcgalgluside heparan sulfate + 2 UDP-galactose -> galgalfucfucgalacglcgalacglcgal14acglcgalgluside heparan sulfate + 2 UDP | Golgi apparatus | 2.4.1.40 | ABO | -
HMR_8305 | nLc6Cer + UDP-N-acetylglucosamine -> nLc7Cer + UDP | Golgi apparatus | - | B3GNT2 | -
HMR_8306 | nLc7Cer + UDP-galactose -> nLc8Cer + UDP | Golgi apparatus | 2.4.1.- | B3GNT3 | -
HMR_8307 | GDP-L-fucose + nLc8Cer -> fucgalacglc13galacglcgal14acglcgalgluside heparan sulfate + GDP | Golgi apparatus | 2.4.1.- | FUT9 | -
HMR_8308 | fucgalacglc13galacglcgal14acglcgalgluside heparan sulfate + GDP-L-fucose -> fucfucgalacglc13galacglcgal14acglcgalgluside heparan sulfate + GDP | Golgi apparatus | 2.4.1.- | FUT9 | -
HMR_8309 | fucfucgalacglc13galacglcgal14acglcgalgluside heparan sulfate + GDP-L-fucose -> fucfucfucgalacglc13galacglcgal14acglcgalgluside heparan sulfate + GDP | Golgi apparatus | 2.4.1.- | FUT9 | -
HMR_8316 | nLc6Cer + UDP-N-acetylglucosamine -> G00077 + UDP | Golgi apparatus | 2.4.1.150 | GCNT2 | -
HMR_8317 | G00077 [Golgi apparatus] + UDP-galactose [Golgi apparatus] -> iso-nLc8Cer [cytosol] + UDP [Golgi apparatus] | several | 2.4.1.- | B3GNT3 | -
HMR_8332 | GDP-L-fucose + nLc6Cer -> GDP + V3Fuc-nLc6Cer | Golgi apparatus | 2.4.1.- | FUT9 | -
HMR_8333 | GDP-L-fucose + V3Fuc-nLc6Cer -> fucfuc132galacglcgal14acglcgalgluside heparan sulfate + GDP | Golgi apparatus | 2.4.1.- | FUT9 | -
HMR_8334 | GDP-L-fucose + nLc6Cer -> GDP + III3Fuc-nLc6Cer | Golgi apparatus | 2.4.1.- | FUT9 | -
HMR_8337 | CMP-N-acetylneuraminate + nLc6Cer -> CMP + VI3NeuAc-nLc6Cer | Golgi apparatus | 2.4.99.10 | ST3GAL6 | -